A KEGG organism pathway
Organism: Enterobacter sp. T2 (Prokaryotes > Bacteria > Enterobacteria > Enterobacter)
The steps and any description are KEGG's general ones. This genome's genes are matched to them by orthology.
Only part of this genome's gene assignments is listed here.

Reaction sequence 1 (genes listed for only part of it)
Step 1: L-Methionine => S-Adenosyl-L-methionine. Orthophosphate + Diphosphate + S-Adenosyl-L-methionine <=> ATP + L-Methionine + H2O (R00177, EC 2.5.1.6). Catalysed by S-adenosylmethionine synthetase: metK (G0034_18955).
Step 2: S-Adenosyl-L-methionine => S-Adenosylmethioninamine. S-Adenosyl-L-methionine + H+ <=> S-Adenosylmethioninamine + CO2 (R00178, EC 4.1.1.50). Catalysed by S-adenosylmethionine decarboxylase: speD (G0034_03845).
Step 3: S-Adenosylmethioninamine => 5'-Methylthioadenosine. S-Adenosylmethioninamine + Putrescine <=> 5'-Methylthioadenosine + Spermidine (R01920, EC 2.5.1.16). Catalysed by spermidine synthase: speE (G0034_03850).
Step 4: 5'-Methylthioadenosine => 5-Methylthio-D-ribose. 5'-Methylthioadenosine + H2O <=> Adenine + 5-Methylthio-D-ribose (R01401, EC 3.2.2.9). Catalysed by adenosylhomocysteine nucleosidase: mtnN (G0034_04055).
Step 5: 5-Methylthio-D-ribose => S-Methyl-5-thio-D-ribose 1-phosphate. ATP + 5-Methylthio-D-ribose <=> ADP + S-Methyl-5-thio-D-ribose 1-phosphate (R04143, EC 2.7.1.100). Catalysed by 5-methylthioribose kinase: G0034_05915.
* Alternative to steps 4-5: 5'-Methylthioadenosine => S-Methyl-5-thio-D-ribose 1-phosphate. 5'-Methylthioadenosine + Orthophosphate <=> Adenine + S-Methyl-5-thio-D-ribose 1-phosphate (R01402, EC 2.4.2.28). Catalysed by purine-nucleoside/S-methyl-5'-thioadenosine phosphorylase / adenosine deaminase: pgeF (G0034_17450).
Step 6: S-Methyl-5-thio-D-ribose 1-phosphate <=> S-Methyl-5-thio-D-ribulose 1-phosphate (R04420, EC 5.3.1.23). Catalysed by methylthioribose-1-phosphate isomerase: mtnA (G0034_05920).
Step 7: S-Methyl-5-thio-D-ribulose 1-phosphate => 2,3-Diketo-5-methylthiopentyl-1-phosphate. S-Methyl-5-thio-D-ribulose 1-phosphate <=> 2,3-Diketo-5-methylthiopentyl-1-phosphate + H2O (R07392, EC 4.2.1.109). Catalysed by methylthioribulose-1-phosphate dehydratase: G0034_05940.
Step 8: 2,3-Diketo-5-methylthiopentyl-1-phosphate => 2-Hydroxy-3-keto-5-methylthiopentenyl-1-phosphate. Reaction R07393.
Step 9: 2-Hydroxy-3-keto-5-methylthiopentenyl-1-phosphate => 1,2-Dihydroxy-5-(methylthio)pent-1-en-3-one. Reaction R07394.
* Alternative to steps 8-9: 2,3-Diketo-5-methylthiopentyl-1-phosphate => 1,2-Dihydroxy-5-(methylthio)pent-1-en-3-one. 2,3-Diketo-5-methylthiopentyl-1-phosphate + H2O <=> 1,2-Dihydroxy-5-(methylthio)pent-1-en-3-one + Orthophosphate (R07395, EC 3.1.3.77). Catalysed by enolase-phosphatase E1: mtnC (G0034_05935).
Step 10: 1,2-Dihydroxy-5-(methylthio)pent-1-en-3-one => 4-Methylthio-2-oxobutanoic acid. 1,2-Dihydroxy-5-(methylthio)pent-1-en-3-one + Oxygen <=> 4-Methylthio-2-oxobutanoic acid + Formate (R07364, EC 1.13.11.54). Catalysed by 1,2-dihydroxy-3-keto-5-methylthiopentene dioxygenase: G0034_05930.
Step 11: 4-Methylthio-2-oxobutanoic acid => L-Methionine. 4-Methylthio-2-oxobutanoic acid + L-Glutamate <=> L-Methionine + 2-Oxoglutarate (R07396, EC 2.6.1.57). Catalysed by aromatic-amino-acid transaminase: tyrB (G0034_01440).

Reaction sequence 2 (genes listed for only part of it)
Step 1: L-Aspartate => 4-Phospho-L-aspartate. ATP + L-Aspartate <=> ADP + 4-Phospho-L-aspartate (R00480, EC 2.7.2.4). Catalysed by aspartate kinase: lysC (G0034_01150); bifunctional aspartokinase / homoserine dehydrogenase 1: thrA (G0034_03295); bifunctional aspartokinase / homoserine dehydrogenase 2: G0034_22545.
Step 2: 4-Phospho-L-aspartate => L-Aspartate 4-semialdehyde. L-Aspartate 4-semialdehyde + Orthophosphate + NADP+ <=> 4-Phospho-L-aspartate + NADPH + H+ (R02291, EC 1.2.1.11). Catalysed by aspartate-semialdehyde dehydrogenase: asd (G0034_09895), asd (G0034_21480).
Step 3: L-Aspartate 4-semialdehyde <=> L-Homoserine. L-Homoserine + NAD+ <=> L-Aspartate 4-semialdehyde + NADH + H+ (R01773, EC 1.1.1.3). Catalysed by bifunctional aspartokinase / homoserine dehydrogenase 1: thrA; bifunctional aspartokinase / homoserine dehydrogenase 2: G0034_22545. Alternatively: L-Homoserine + NADP+ <=> L-Aspartate 4-semialdehyde + NADPH + H+ (R01775, EC 1.1.1.3). Catalysed by bifunctional aspartokinase / homoserine dehydrogenase 1: thrA; bifunctional aspartokinase / homoserine dehydrogenase 2: G0034_22545.
Step 4: L-Homoserine <=> O-Succinyl-L-homoserine. Succinyl-CoA + L-Homoserine <=> CoA + O-Succinyl-L-homoserine (R01777, EC 2.3.1.46). Catalysed by homoserine O-succinyltransferase/O-acetyltransferase: metA (G0034_01090).
Step 5: O-Succinyl-L-homoserine => L-Cystathionine. O-Succinyl-L-homoserine + L-Cysteine <=> L-Cystathionine + Succinate (R03260, EC 2.5.1.48). Catalysed by cystathionine gamma-synthase: metB (G0034_22550).
Step 6: From the product of step 3: L-Homoserine => O-Phospho-L-homoserine. ATP + L-Homoserine <=> ADP + O-Phospho-L-homoserine (R01771, EC 2.7.1.39). Catalysed by homoserine kinase: thrB (G0034_03300).
Step 7: O-Phospho-L-homoserine => L-Cystathionine. Reaction R13363.
Step 8: L-Cystathionine => L-Homocysteine. L-Cystathionine + H2O <=> L-Homocysteine + Ammonia + Pyruvate (R01286, EC 4.4.1.13). Catalysed by cysteine-S-conjugate beta-lyase: metC (G0034_19230); cysteine-S-conjugate beta-lyase: G0034_09545, G0034_20050.
Step 9: L-Homocysteine => L-Methionine. 5-Methyltetrahydrofolate + L-Homocysteine <=> Tetrahydrofolate + L-Methionine (R00946, EC 2.1.1.13). Catalysed by 5-methyltetrahydrofolate--homocysteine methyltransferase: metH (G0034_01115). Alternatively: 5-Methyltetrahydropteroyltri-L-glutamate + L-Homocysteine <=> Tetrahydropteroyltri-L-glutamate + L-Methionine (R04405, EC 2.1.1.14). Catalysed by 5-methyltetrahydropteroyltriglutamate--homocysteine methyltransferase: G0034_10760, metE (G0034_22145).

Reaction sequence 3
Step 1: L-Serine <=> O-Acetyl-L-serine. L-Serine + Acetyl-CoA <=> O-Acetyl-L-serine + CoA (R00586, EC 2.3.1.30). Catalysed by serine O-acetyltransferase: cysE (G0034_00620).
Step 2: O-Acetyl-L-serine + Hydrogen sulfide => L-Cysteine. O-Acetyl-L-serine + Hydrogen sulfide <=> L-Cysteine + Acetate (R00897, EC 2.5.1.47). Catalysed by cysteine synthase: G0034_04990, cysK (G0034_16670).

Reaction sequence 4
Step 1: L-Serine + L-Homocysteine => L-Cystathionine. L-Serine + L-Homocysteine <=> L-Cystathionine + H2O (R01290, EC 4.2.1.22). Catalysed by cystathionine beta-synthase: G0034_09265.
Step 2: L-Cystathionine <=> L-Cysteine. L-Cystathionine + H2O <=> L-Cysteine + Ammonia + 2-Oxobutanoate (R01001, EC 4.4.1.1). Catalysed by cystathionine gamma-lyase: G0034_09260.

Reaction sequence 5 (genes listed for only part of it)
Step 1: L-Methionine => S-Adenosyl-L-methionine. Reaction R00177 (metK), as in step 1 of reaction sequence 1.
Step 2: S-Adenosyl-L-methionine => S-Adenosyl-L-homocysteine. Reaction R10404.
Step 3: S-Adenosyl-L-homocysteine => S-Ribosyl-L-homocysteine. S-Adenosyl-L-homocysteine + H2O <=> S-Ribosyl-L-homocysteine + Adenine (R00194, EC 3.2.2.9). Catalysed by adenosylhomocysteine nucleosidase: mtnN.
Step 4: S-Ribosyl-L-homocysteine => L-Homocysteine. S-Ribosyl-L-homocysteine <=> (S)-4,5-Dihydroxypentane-2,3-dione + L-Homocysteine (R01291, EC 4.4.1.21). Catalysed by S-ribosylhomocysteine lyase: luxS (G0034_17820).
Step 5: L-Homocysteine => L-Cystathionine. Reaction R10305.
Step 6: L-Cystathionine <=> L-Cysteine. Reaction R01001 (G0034_09260), as in step 2 of reaction sequence 4.

Further reactions
* S-Adenosyl-L-methionine => S-Adenosyl-L-homocysteine. S-Adenosyl-L-methionine + DNA cytosine <=> S-Adenosyl-L-homocysteine + 5-Methylcytosine in DNA (R04858, EC 2.1.1.37). Catalysed by DNA (cytosine-5)-methyltransferase 1: G0034_02660, G0034_14620, G0034_14795.
* 1,2-Dihydroxy-5-(methylthio)pent-1-en-3-one => 3-(Methylthio)propanoate. 1,2-Dihydroxy-5-(methylthio)pent-1-en-3-one + Oxygen <=> 3-(Methylthio)propanoate + Formate + CO (R07363, EC 1.13.11.53). Catalysed by 1,2-dihydroxy-3-keto-5-methylthiopentene dioxygenase: G0034_05930.
* L-Homocysteine => L-Methionine. S-Methyl-L-methionine + L-Homocysteine <=> 2 L-Methionine (R11063, EC 2.1.1.10). Catalysed by homocysteine S-methyltransferase: mmuM (G0034_04570).
* L-Homoserine => O-Acetyl-L-homoserine. Acetyl-CoA + L-Homoserine <=> CoA + O-Acetyl-L-homoserine (R01776, EC 2.3.1.31). Catalysed by homoserine O-succinyltransferase/O-acetyltransferase: metA.
* O-Acetyl-L-homoserine => L-Homocysteine. O-Acetyl-L-homoserine + Thiosulfate + Thioredoxin + H+ <=> L-Homocysteine + Sulfite + Thioredoxin disulfide + Acetate (R02026). Catalysed by cystathionine gamma-synthase: metB.
* O-Acetyl-L-homoserine => L-Cystathionine. O-Acetyl-L-homoserine + L-Cysteine <=> L-Cystathionine + Acetate (R03217, EC 2.5.1.48). Catalysed by cystathionine gamma-synthase: metB.
* O-Succinyl-L-homoserine => 2-Oxobutanoate. O-Succinyl-L-homoserine + H2O <=> 2-Oxobutanoate + Succinate + Ammonia (R00999, EC 2.5.1.48). Catalysed by cystathionine gamma-synthase: metB.
* 2-Oxobutanoate <=> (S)-2-Aminobutanoate. (S)-2-Aminobutanoate + 2-Oxoglutarate <=> 2-Oxobutanoate + L-Glutamate (R10991, EC 2.6.1.42). Catalysed by branched-chain amino acid aminotransferase: ilvE (G0034_22390).
* (S)-2-Aminobutanoate => gamma-L-Glutamyl-L-2-aminobutyrate. ATP + L-Glutamate + (S)-2-Aminobutanoate <=> ADP + Orthophosphate + gamma-L-Glutamyl-L-2-aminobutyrate (R10993, EC 6.3.2.2). Catalysed by glutamate---cysteine ligase: gshA (G0034_17825).
* O-Succinyl-L-homoserine => L-Homocysteine. O-Succinyl-L-homoserine + Hydrogen sulfide <=> L-Homocysteine + Succinate (R01288, EC 2.5.1.48). Catalysed by cystathionine gamma-synthase: metB.
* L-Cysteine <=> Pyruvate. L-Cysteine + H2O <=> Hydrogen sulfide + Pyruvate + Ammonia (R00782, EC 4.4.1.1, 4.4.1.13). Catalysed by cystathionine gamma-lyase: G0034_09260; cysteine-S-conjugate beta-lyase: metC; cysteine-S-conjugate beta-lyase: G0034_09545, G0034_20050.
* 3-Sulfino-L-alanine => 3-Sulfinylpyruvate. 3-Sulfino-L-alanine + 2-Oxoglutarate <=> 3-Sulfinylpyruvate + L-Glutamate (R02619, EC 2.6.1.1). Catalysed by aspartate aminotransferase: G0034_07550.
* Mercaptopyruvate => Pyruvate. Mercaptopyruvate + Thioredoxin <=> Hydrogen sulfide + Pyruvate + Thioredoxin disulfide (R03105, EC 2.8.1.2). Catalysed by thiosulfate/3-mercaptopyruvate sulfurtransferase: sseA (G0034_17140).
* L-Cysteine <=> Mercaptopyruvate. L-Cysteine + 2-Oxoglutarate <=> Mercaptopyruvate + Glutamate (R00896, EC 2.6.1.1). Catalysed by aspartate aminotransferase: G0034_07550.
* L-Cysteate <=> 3-Sulfopyruvate. L-Cysteate + 2-Oxoglutarate <=> 3-Sulfopyruvate + L-Glutamate (R02433, EC 2.6.1.1). Catalysed by aspartate aminotransferase: G0034_07550.
* L-Cysteine <=> D-Cysteine (R00903, EC 5.1.1.10). Catalysed by amino-acid racemase: G0034_18520.
* D-Cysteine => Pyruvate. D-Cysteine + H2O <=> Hydrogen sulfide + Ammonia + Pyruvate (R01874, EC 4.4.1.15). Catalysed by D-cysteine desulfhydrase: dcyD (G0034_14255).
* L-Cystine => Thiocysteine. L-Cystine + H2O <=> Pyruvate + Ammonia + Thiocysteine (R02408, EC 4.4.1.1, 4.4.1.13). Catalysed by cystathionine gamma-lyase: G0034_09260; cysteine-S-conjugate beta-lyase: metC; cysteine-S-conjugate beta-lyase: G0034_09545, G0034_20050.
* L-Serine => Dehydroalanine. L-Serine <=> Dehydroalanine + H2O (R00590, EC 4.3.1.17). Catalysed by L-serine dehydratase: sdaA (G0034_13370), sdaB (G0034_18335).
* O-Phospho-L-serine <=> 3-Phosphonooxypyruvate. O-Phospho-L-serine + 2-Oxoglutarate <=> 3-Phosphonooxypyruvate + L-Glutamate (R04173, EC 2.6.1.52). Catalysed by phosphoserine aminotransferase: serC (G0034_07450).
* 3-Phosphonooxypyruvate <=> 3-Phospho-D-glycerate. 3-Phospho-D-glycerate + NAD+ <=> 3-Phosphonooxypyruvate + NADH + H+ (R01513, EC 1.1.1.95). Catalysed by D-3-phosphoglycerate dehydrogenase / 2-oxoglutarate reductase: serA (G0034_18760).
* O-Phospho-L-serine => L-Cysteine. O-Phospho-L-serine + Hydrogen sulfide <=> L-Cysteine + Orthophosphate (R07274, EC 2.5.1.47). Catalysed by cysteine synthase: G0034_04990, cysK.
* O-Acetyl-L-serine => S-Sulfo-L-cysteine. O-Acetyl-L-serine + Thiosulfate <=> S-Sulfo-L-cysteine + Acetate (R03132, EC 2.5.1.144). Catalysed by S-sulfo-L-cysteine synthase (O-acetyl-L-serine-dependent): cysM (G0034_16695).
* L-Methionine S-oxide => L-Methionine. L-Methionine + Thioredoxin disulfide + H2O <=> L-Methionine S-oxide + Thioredoxin (R02025, EC 1.8.4.14). Catalysed by L-methionine (R)-S-oxide reductase: G0034_13470.
* (2R)-3-Sulfolactate <=> 3-Sulfopyruvate. (2R)-3-Sulfolactate + NAD+ <=> 3-Sulfopyruvate + NADH + H+ (R07136, EC 1.1.1.37). Catalysed by malate dehydrogenase: mdh (G0034_20510).

This pathway is Cysteine and methionine metabolism - Enterobacter sp. T2.
KEGG pathway enz00270
Class: Metabolism > Amino acid metabolism

Modules complete in this genome
* Cysteine biosynthesis, serine => cysteine (M00021)
* Methionine salvage pathway (M00034)
* Cysteine biosynthesis, homocysteine + serine => cysteine (M00338)
* Methionine biosynthesis, aspartate => homoserine => methionine (M00017)
